glycogen biosynthesis I (from ADP-D-Glucose) in an organism or community that the file does not name
Subsystem of MGYG000317366.gff (ParkinsonLab/ChickenGIT_modeling), a genome-scale metabolic model of an organism or community that the file does not name. It holds 7 reactions and 2 genes.

1. alpha-D-Glucose 1-phosphate 1,6-phosphomutase (rxn00704_c0), EC 5.4.2.2, 2.7.5.1
   Glucose-1-phosphate <=> D-glucose-6-phosphate  (cytosol)
   Genes: MGYG000317366_33_1743_217

2. D-Ribose 1,5-phosphomutase (rxn00778_c0), EC 5.4.2.2, 2.7.5.1
   Ribose 1-phosphate <=> ribose-5-phosphate  (cytosol)
   Genes: MGYG000317366_33_1743_217

3. alpha-D-Hexose 1-phosphate 1,6-phosphomutase (rxn02379_c0), EC 5.4.2.2, 2.7.5.1
   alpha-D-Hexose 1-phosphate <=> alpha-D-Hexose 6-phosphate  (cytosol)
   Genes: MGYG000317366_33_1743_217

4. 1,4-alpha-glucan branching enzyme (glycogen -> bglycogen) (rxn08605_c0), EC 2.4.1.18
   branching glycogen => Glycogen  (cytosol)
   Genes: MGYG000317366_25_4891_6441

5. 1,4-alpha-glucan branching enzyme (rxn09399_c0), EC 2.4.1.18
   Amylose <=> Glycogen  (cytosol)
   Genes: MGYG000317366_25_4891_6441

6. alpha-D-glucose 1,6-phosphomutase (rxn12204_c0), EC 5.4.2.2, 2.7.5.1
   Glucose-1-phosphate <=> beta-D-Glucose 6-phosphate  (cytosol)
   Genes: MGYG000317366_33_1743_217

7. D-Ribose 1,5-phosphomutase (rxn15115_c0), EC 5.4.2.2, 2.7.5.1
   Ribose 1-phosphate <=> alpha-D-Ribose 5-phosphate  (cytosol)
   Genes: MGYG000317366_33_1743_217